One subsystem of Erysipelothrix_0 (cgj-tang/MAMBO_MCMC_run), a genome-scale metabolic model of Erysipelothrix rhusiopathiae ATCC 19414: 3 reactions and 3 genes.
The model file names no subsystems; reactions are grouped by the subsystem or pathway that their identifiers have in BiGG, VMH, KEGG or MetaCyc, so a group may be only a fragment of its pathway.

reaction | equation | compartment | EC | gene rule | PMID
N-Formyl-L-aspartate amidohydrolase | H2O + N-Formyl-L-aspartate <=> L-Aspartate + Formate | cytosol_0 | 3.5.1.15, 3.5.1.8 | fig|525280.3.peg.648 | -
Imidazole acetaldehyde:NAD+ oxidoreductase | H2O + NAD + Imidazole acetaldehyde => NADH + 2 H+ + 4-Imidazoleacetate | cytosol_0 | 1.2.1.3 | fig|525280.3.peg.114 | -
5-Formiminotetrahydrofolate:L-glutamate N-formiminotransferase | L-Glutamate + 5-Formiminotetrahydrofolate <=> Tetrahydrofolate + N-Formimino-L-glutamate | cytosol_0 | 2.1.2.5 | fig|525280.3.peg.1208 | -

Genes: fig|525280.3.peg.648, fig|525280.3.peg.114, fig|525280.3.peg.1208

Subsystem: Histidine metabolism